Clostridium beijerinckii NCIMB 8052 (jmcamza/biotech-strains-gems): Murein Recycling
Organism: Clostridium beijerinckii NCIMB 8052
6 reactions and 3 genes.
The model file names no subsystems; reactions are grouped by the subsystem or pathway that their identifiers have in BiGG, VMH, KEGG or MetaCyc, so a group may be only a fragment of its pathway.

1. L-alanyl-gamma-L-glutamate peptidase (LALGP), EC 3.4.13.18
   L-alanine-L-glutamate + H2O -> L-Alanine + L-Glutamate  (cytosol)
   Genes: KDJ94_RS02795

2. Murein D,D-endopeptidase (murein4px4px4p) (periplasm) (MDDEP4pp)
   H2O + Three disacharide linked murein units (tetrapeptide crosslinked tetrapeptide (A2pm->D-ala) & tetrapeptide corsslinked tetrapeptide (A2pm->D-ala)) (middle of chain) -> Three disacharide linked murein units (tetrapeptide crosslinked tetrapeptide (A2pm->D-ala), one uncrosslinked tetrapaptide) (middle of chain)  (periplasm)

3. Murein lytic transglycosylase (murein4px4p4p) (periplasm) (MLTGY4pp)
   Three disacharide linked murein units (tetrapeptide crosslinked tetrapeptide (A2pm->D-ala), one uncrosslinked tetrapaptide) (middle of chain) -> N-Acetyl-D-glucosamine(anhydrous)N-Acetylmuramyl-tetrapeptide + Two disacharide linked murein units, tetrapeptide corsslinked tetrapeptide (A2pm->D-ala) (middle of chain)  (periplasm)
   Genes: KDJ94_RS01900 or KDJ94_RS04420

4. N-Acetyl-D-glucosamine(anhydrous)N-Acetylmuramyl-tetrapeptide amidase (periplasm) (AGM4PApp)
   N-Acetyl-D-glucosamine(anhydrous)N-Acetylmuramyl-tetrapeptide + H2O -> L-alanine-D-glutamate-meso-2,6-diaminoheptanedioate-D-alanine + N-Acetyl-D-glucosamine(anhydrous)N-Acetylmuramic acid  (periplasm)

5. Murein D,D-endopeptidase (murein4px4p) (periplasm) (MDDEP1pp)
   H2O + Two disacharide linked murein units, tetrapeptide corsslinked tetrapeptide (A2pm->D-ala) (middle of chain) -> Two linked disacharide tetrapeptide murein units (uncrosslinked, middle of chain)  (periplasm)

6. Murein lytic transglycosylase (murein4p4p) (periplasm) (MLTGY1pp)
   Two linked disacharide tetrapeptide murein units (uncrosslinked, middle of chain) -> 2 N-Acetyl-D-glucosamine(anhydrous)N-Acetylmuramyl-tetrapeptide  (periplasm)
   Genes: KDJ94_RS01900 or KDJ94_RS04420

Genes: KDJ94_RS02795, KDJ94_RS01900, KDJ94_RS04420